# Secondary Metabolites: Enterobacterial Common Antigen Biosynthesis (SMP0448001)

Organism: Oxalobacter formigenes HOxBLS
Category: Metabolite Pathway / Metabolic
Propagated by homology from SMP0000975

## Summary
The biosynthesis of a enterobacterial common antigen can begin with a di-trans,octa-cis-undecaprenyl phosphate interacts with a Uridine diphosphate-N-acetylglucosamine through undecaprenyl-phosphate α-N-acetylglucosaminyl transferase resulting in a N-acetyl-α-D-glucosaminyl-diphospho-ditrans,octacis-undecaprenol and a Uridine 5'-monophosphate. The N-acetyl-α-D-glucosaminyl-diphospho-ditrans,octacis-undecaprenol then reacts with an UDP-ManNAcA from the Amino sugar and nucleotide sugar metabolism pathway. This reaction is metabolized by a UDP-N-acetyl-D-mannosaminuronic acid transferase resulting in a uridine 5' diphosphate, a hydrogen ion and a Undecaprenyl N-acetyl-glucosaminyl-N-acetyl-mannosaminuronate-4-acetamido-4,6-dideoxy-D-galactose pyrophosphate. Glucose 1 phosphate can be metabolize by interacting with a hydrogen ion and a thymidine 5-triphosphate by either reacting with a dTDP-glucose pyrophosphorylase or a dTDP-glucose pyrophosphorylase 2 resulting in the release of a pyrophosphate and a dTDP-D-glucose. The latter compound is then dehydrated through an dTDP-glucose 4,6-dehydratase 2 resulting in water and dTDP-4-dehydro-6-deoxy-D-glucose. The latter compound interacts with L-glutamic acid through a dTDP-4-dehydro-6-deoxy-D-glucose transaminase resulting in the release of oxoglutaric acid and dTDP-thomosamine. The latter compound interacts with acetyl-coa through a dTDP-fucosamine acetyltransferase resulting in a Coenzyme A, a hydrogen Ion and a TDP-Fuc4NAc. Undecaprenyl N-acetyl-glucosaminyl-N-acetyl-mannosaminuronate-4-acetamido-4,6-dideoxy-D-galactose pyrophosphate then interacts with a TDP--Fuc4NAc through a 4-acetamido-4,6-dideoxy-D-galactose transferase resulting in a hydrogen ion, a dTDP and a Undecaprenyl N-acetyl-glucosaminyl-N-acetyl-mannosaminuronate-4-acetamido-4,6-dideoxy-D-galactose pyrophosphate. This compound is then transported through a protein wzxE into the periplasmic space so that it can be incorporated into the outer membrane.